Path2Models BMID000000140340: Arginine and proline metabolism
Organism: Apple proliferation phytoplasma
1 reaction and 1 gene.
The model assigns no subsystems; reactions are grouped by the KEGG pathway of their KEGG reaction, so a group may be only a fragment of its pathway. Arrows are two-way because the pipeline did not curate directions.

- pyruvate + glyoxylate <=> D-4-hydroxy-2-oxoglutarate in the intracellular. D-4-Hydroxy-2-oxoglutarate glyoxylate-lyase (EC 4.1.1.3, 4.1.2.14, 4.1.3.16), encoded by ATP_00116.